AGORA2 Staphylococcus aureus O11: Galactose metabolism
Organism: Staphylococcus aureus O11
9 reactions and 8 genes.

reaction | equation | compartment | EC | gene rule | PMID
6PGALSZ: 6-phospho-beta-galactosidase | H2O + Lactose 6-phosphate <=> 6-Phospho-D-galactose + D-glucose | cytosol | 3.2.1.85 | - | -
6PGALSZ2i: 6-phospho-beta-galactosidase | H2O + Lactose 6-phosphate <=> 6-Phospho-D-galactose + beta D-glucose | cytosol | 3.2.1.85 | SaO11_01993 | -
GAL6PI: galactose-6-phosphate isomerase | 6-Phospho-D-galactose <=> D-Tagatose 6-phosphate | cytosol | 5.3.1.26 | SaO11_01999 or SaO11_01998 | -
GLTPD: Galactitol-1-phosphate dehydrogenase | Galactitol 1-phosphate + NAD+ <=> H+ + NADH + D-Tagatose 6-phosphate | cytosol | 1.1.1.251 | SaO11_00193 | -
GALK: Galactokinase | ATP + D-Galactose => ADP + D-galactopyranose 1-phosphate + H+ | cytosol | 2.7.1.6 | - | -
UGLT: UDPglucose-Hexose-1-Phosphate Uridylyltransferase | D-galactopyranose 1-phosphate + UDPglucose <=> D-Glucose 1-phosphate + UDP-D-galactose(2-) | cytosol | 2.7.7.12 | - | -
GALU: UTP-Glucose-1-Phosphate Uridylyltransferase | D-Glucose 1-phosphate + H+ + UTP <=> Diphosphate + UDPglucose | cytosol | 2.7.7.9 | SaO11_02283 | -
UDPG4E: UDPglucose 4-Epimerase | UDPglucose <=> UDP-D-galactose(2-) | cytosol | 5.1.3.2 | SaO11_00087 or SaO11_00118 | -
TGBPA: Tagatose-bisphosphate aldolase | D-Tagatose 1,6-biphosphate <=> Dihydroxyacetone phosphate + Glyceraldehyde 3-phosphate | cytosol | 4.1.2.40 | SaO11_01996 | -

Genes: SaO11_01993, SaO11_01999, SaO11_01998, SaO11_02283, SaO11_00193, SaO11_01996, SaO11_00087, SaO11_00118